NT5025 (franciscozorrilla/melanie_screen_GEMs): Membrane Lipid Metabolism
Organism: an organism or community that the file does not name
44 reactions and 14 genes.
The model file names no subsystems; reactions are grouped by the subsystem or pathway that their identifiers have in BiGG, VMH, KEGG or MetaCyc, so a group may be only a fragment of its pathway.

- 3-Oxododecanoyl-CoA + CoA -> Acetyl-CoA + Decanoyl-CoA (n-C10:0CoA) in the cytosol. Acetyl-CoA C-acyltransferase (decanoyl-CoA) (r) (EC 2.3.1.9), no gene assigned.
- 2 Acetyl-CoA <-> Acetoacetyl-CoA + CoA in the cytosol. Acetyl-CoA C-acetyltransferase (EC 2.3.1.9), encoded by NZ_CP022122_1_1565.
- Acetoacetyl-CoA + H+ + NADH <-> (S)-3-Hydroxybutanoyl-CoA + NAD+ in the cytosol. 3-hydroxyacyl-CoA dehydrogenase (acetoacetyl-CoA) (EC 1.1.1.35), encoded by NZ_CP022122_1_1041.
- (S)-3-Hydroxybutanoyl-CoA <-> Crotonoyl-CoA + H2O in the cytosol. 3-hydroxyacyl-CoA dehydratase (3-hydroxybutanoyl-CoA) (EC 4.2.1.55), encoded by NZ_CP022122_1_1040 or NZ_CP022122_1_1780.
- Butanoyl-CoA + FAD <-> Crotonoyl-CoA + FADH2 in the cytosol. Acyl-CoA dehydrogenase (butanoyl-CoA) (EC 1.3.99.3), encoded by NZ_CP022122_1_563.
- Acetyl-CoA + Butanoyl-CoA <-> 3-Oxohexanoyl-CoA + CoA in the cytosol. Acetyl-CoA C-acyltransferase (butanoyl-CoA) (r) (EC 2.3.1.9), encoded by NZ_CP022122_1_1565.
- 3-Oxohexanoyl-CoA + H+ + NADH <-> (S)-3-Hydroxyhexanoyl-CoA + NAD+ in the cytosol. 3-hydroxyacyl-CoA dehydrogenase (3-oxohexanoyl-CoA) (EC 1.1.1.35), encoded by NZ_CP022122_1_1041.
- (S)-3-Hydroxyhexanoyl-CoA <-> H2O + Trans-Hex-2-enoyl-CoA in the cytosol. 3-hydroxyacyl-CoA dehydratase (3-hydroxyhexanoyl-CoA) (EC 4.2.1.74), encoded by NZ_CP022122_1_1040 or NZ_CP022122_1_1780.
- FAD + Hexanoyl-CoA (n-C6:0CoA) <-> FADH2 + Trans-Hex-2-enoyl-CoA in the cytosol. Acyl-CoA dehydrogenase (hexanoyl-CoA) (EC 1.3.99.3), encoded by NZ_CP022122_1_563.
- Acetyl-CoA + Hexanoyl-CoA (n-C6:0CoA) <-> 3-Oxooctanoyl-CoA + CoA in the cytosol. Acetyl-CoA C-acyltransferase (hexanoyl-CoA) (r) (EC 2.3.1.9), no gene assigned.
- 3-Oxooctanoyl-CoA + H+ + NADH <-> (S)-3-Hydroxyoctanoyl-CoA + NAD+ in the cytosol. 3-hydroxyacyl-CoA dehydrogenase (3-oxooctanoyl-CoA) (EC 1.1.1.35), encoded by NZ_CP022122_1_1041.
- (S)-3-Hydroxyoctanoyl-CoA <-> H2O + Trans-Oct-2-enoyl-CoA in the cytosol. 3-hydroxyacyl-CoA dehydratase (3-hydroxyoctanoyl-CoA) (EC 4.2.1.74), encoded by NZ_CP022122_1_1040 or NZ_CP022122_1_1780.
- FAD + Octanoyl-CoA (n-C8:0CoA) <-> FADH2 + Trans-Oct-2-enoyl-CoA in the cytosol. Acyl-CoA dehydrogenase (octanoyl-CoA) (EC 1.3.99.3), encoded by NZ_CP022122_1_563.
- Acetyl-CoA + ATP + Bicarbonate -> ADP + H+ + Malonyl-CoA + Phosphate in the cytosol. Acetyl-CoA carboxylase (EC 6.4.1.2), encoded by NZ_CP022122_1_1643 or NZ_CP022122_1_1644 or (NZ_CP022122_1_1643 and NZ_CP022122_1_1644).
- Acyl carrier protein + Malonyl-CoA <-> CoA + Malonyl-[acyl-carrier protein] in the cytosol. Malonyl-CoA-ACP transacylase (EC 2.3.1.86), encoded by NZ_CP022122_1_1901 or (NZ_CP022122_1_1901 and NZ_CP022122_1_1902).
- Acetoacetyl-ACP + 14 H+ + 4 Malonyl-[acyl-carrier protein] + 10 NADPH -> 4 Acyl carrier protein + 4 CO2 + Dodecanoyl-ACP (n-C12:0ACP) + 5 H2O + 10 NADP+ in the cytosol. Fatty acid biosynthesis (n-C12:0), encoded by NZ_CP022122_1_1836 or (NZ_CP022122_1_1473 and NZ_CP022122_1_1836).
- Acyl carrier protein + Acetyl-CoA <-> Acetyl-ACP + CoA in the cytosol. Acetyl-CoA ACP transacylase (EC 2.3.1.86), encoded by NZ_CP022122_1_1900 or NZ_CP022122_1_1901 or NZ_CP022122_1_1903 or (NZ_CP022122_1_1901 and NZ_CP022122_1_1903).
- Acetyl-ACP + H+ + Malonyl-[acyl-carrier protein] -> Acyl carrier protein + Acetoacetyl-ACP + CO2 in the cytosol. Beta-ketoacyl-ACP synthase (EC 2.3.1.86), encoded by NZ_CP022122_1_1900 or NZ_CP022122_1_1903 or NZ_CP022122_1_1939 or (NZ_CP022122_1_1900 and NZ_CP022122_1_1903).
- Acetoacetyl-ACP + 17 H+ + 5 Malonyl-[acyl-carrier protein] + 12 NADPH -> 5 Acyl carrier protein + 5 CO2 + 6 H2O + Myristoyl-ACP (n-C14:0ACP) + 12 NADP+ in the cytosol. Fatty acid biosynthesis (n-C14:0), encoded by NZ_CP022122_1_1836 or (NZ_CP022122_1_1473 and NZ_CP022122_1_1836).
- Acetoacetyl-ACP + 16 H+ + 5 Malonyl-[acyl-carrier protein] + 11 NADPH -> 5 Acyl carrier protein + 5 CO2 + 6 H2O + 11 NADP+ + Cis-tetradec-7-enoyl-[acyl-carrier protein] (n-C14:1) in the cytosol. Fatty acid biosynthesis (n-C14:1), encoded by NZ_CP022122_1_1473 and NZ_CP022122_1_1836.
- Acetoacetyl-ACP + 20 H+ + 6 Malonyl-[acyl-carrier protein] + 14 NADPH -> 6 Acyl carrier protein + 6 CO2 + 7 H2O + 14 NADP+ + Palmitoyl-ACP (n-C16:0ACP) in the cytosol. Fatty acid biosynthesis (n-C16:0), encoded by NZ_CP022122_1_1836 or (NZ_CP022122_1_1473 and NZ_CP022122_1_1836).
- Acetoacetyl-ACP + 19 H+ + 6 Malonyl-[acyl-carrier protein] + 13 NADPH -> 6 Acyl carrier protein + 6 CO2 + 7 H2O + Cis-hexadec-9-enoyl-[acyl-carrier protein] (n-C16:1) + 13 NADP+ in the cytosol. Fatty acid biosynthesis (n-C16:1), encoded by NZ_CP022122_1_1473 and NZ_CP022122_1_1836.
- Acetoacetyl-ACP + 22 H+ + 7 Malonyl-[acyl-carrier protein] + 15 NADPH -> 7 Acyl carrier protein + 7 CO2 + 8 H2O + 15 NADP+ + Cis-octadec-11-enoyl-[acyl-carrier protein] (n-C18:1) in the cytosol. Fatty acid biosynthesis (n-C18:1), encoded by NZ_CP022122_1_1473 and NZ_CP022122_1_1836.
- Dodecanoyl-ACP (n-C12:0ACP) + 2 H+ + Malonyl-[acyl-carrier protein] + NADPH -> (R)-3-Hydroxytetradecanoyl-[acyl-carrier protein] + Acyl carrier protein + CO2 + NADP+ in the cytosol. 3-hydroxy-myristoyl-ACP synthesis, encoded by NZ_CP022122_1_1836 or (NZ_CP022122_1_1900 and NZ_CP022122_1_1903) or (NZ_CP022122_1_1836 and NZ_CP022122_1_1900 and NZ_CP022122_1_1903).
- Acetyl-CoA + H+ + Malonyl-[acyl-carrier protein] -> Acetoacetyl-ACP + CO2 + CoA in the cytosol. Beta-ketoacyl-ACP synthase (2) (EC 2.3.1.180), encoded by NZ_CP022122_1_1900 or NZ_CP022122_1_1903 or (NZ_CP022122_1_1900 and NZ_CP022122_1_1903).
- H+ + Malonyl-[acyl-carrier protein] -> Acetyl-ACP + CO2 in the cytosol. Malonyl-ACP decarboxylase (EC 4.1.1.87), encoded by NZ_CP022122_1_1900 or NZ_CP022122_1_1903.
- Decanoyl-CoA (n-C10:0CoA) + FAD <-> Trans-Dec-2-enoyl-CoA + FADH2 in the cytosol. Acyl-CoA dehydrogenase (decanoyl-CoA) (EC 1.3.99.3), encoded by NZ_CP022122_1_563.
- (S)-3-Hydroxydecanoyl-CoA <-> Trans-Dec-2-enoyl-CoA + H2O in the cytosol. 3-hydroxyacyl-CoA dehydratase (3-hydroxydecanoyl-CoA) (EC 4.2.1.74), encoded by NZ_CP022122_1_1040 or NZ_CP022122_1_1780.
- Dodecanoyl-CoA (n-C12:0CoA) + FAD -> Trans-Dodec-2-enoyl-CoA + FADH2 in the cytosol. Acyl-CoA dehydrogenase (dodecanoyl-CoA) (EC 1.3.99.3), encoded by NZ_CP022122_1_563.
- (S)-3-Hydroxydodecanoyl-CoA <-> Trans-Dodec-2-enoyl-CoA + H2O in the cytosol. 3-hydroxyacyl-CoA dehydratase (3-hydroxydodecanoyl-CoA) (EC 4.2.1.74), encoded by NZ_CP022122_1_1040 or NZ_CP022122_1_1780.
- FAD + Tetradecanoyl-CoA (n-C14:0CoA) <-> FADH2 + Trans-Tetradec-2-enoyl-CoA in the cytosol. Acyl-CoA dehydrogenase (tetradecanoyl-CoA) (EC 1.3.99.3), encoded by NZ_CP022122_1_563.
- Tetradecenoyl-CoA (n-C14:1CoA) <-> Trans-Tetradec-2-enoyl-CoA in the cytosol. 3-cis-2-trans-enoyl-CoA isomerase (EC 5.3.3.8), encoded by NZ_CP022122_1_1040 or NZ_CP022122_1_1780.
- (S)-3-Hydroxytetradecanoyl-CoA <-> H2O + Trans-Tetradec-2-enoyl-CoA in the cytosol. 3-hydroxyacyl-CoA dehydratase (3-hydroxytetradecanoyl-CoA) (EC 4.2.1.74), encoded by NZ_CP022122_1_1040 or NZ_CP022122_1_1780.
- FAD + Palmitoyl-CoA (n-C16:0CoA) <-> FADH2 + Trans-Hexadec-2-enoyl-CoA in the cytosol. Acyl-CoA dehydrogenase (hexadecanoyl-CoA) (EC 1.3.99.3), encoded by NZ_CP022122_1_563.
- Hexadecenoyl-CoA (n-C16:1CoA) <-> Trans-Hexadec-2-enoyl-CoA in the cytosol. 3-cis-2-trans-enoyl-CoA isomerase (EC 5.3.3.8), encoded by NZ_CP022122_1_1040 or NZ_CP022122_1_1780.
- (S)-3-Hydroxyhexadecanoyl-CoA <-> H2O + Trans-Hexadec-2-enoyl-CoA in the cytosol. 3-hydroxyacyl-CoA dehydratase (3-hydroxyhexadecanoyl-CoA) (EC 4.2.1.74), encoded by NZ_CP022122_1_1040 or NZ_CP022122_1_1780.
- FAD + Stearoyl-CoA (n-C18:0CoA) <-> FADH2 + Trans-Octadec-2-enoyl-CoA in the cytosol. Acyl-CoA dehydrogenase (octadecanoyl-CoA), encoded by NZ_CP022122_1_563.
- Octadecenoyl-CoA (n-C18:1CoA) <-> Trans-Octadec-2-enoyl-CoA in the cytosol. 3-cis-2-trans-enoyl-CoA isomerase (EC 5.3.3.8), encoded by NZ_CP022122_1_1040 or NZ_CP022122_1_1780.
- (S)-3-Hydroxyoctadecanoyl-CoA <-> H2O + Trans-Octadec-2-enoyl-CoA in the cytosol. 3-hydroxyacyl-CoA dehydratase (3-hydroxyoctadecanoyl-CoA) (EC 4.2.1.134), encoded by NZ_CP022122_1_1040 or NZ_CP022122_1_1780.
- 3-Oxodecanoyl-CoA + H+ + NADH <-> (S)-3-Hydroxydecanoyl-CoA + NAD+ in the cytosol. 3-hydroxyacyl-CoA dehydrogenase (3-oxodecanoyl-CoA) (EC 1.1.1.35), encoded by NZ_CP022122_1_1041.
- 3-Oxododecanoyl-CoA + H+ + NADH <-> (S)-3-Hydroxydodecanoyl-CoA + NAD+ in the cytosol. 3-hydroxyacyl-CoA dehydrogenase (3-oxododecanoyl-CoA) (EC 1.1.1.35), encoded by NZ_CP022122_1_1041.
- 3-Oxotetradecanoyl-CoA + H+ + NADH <-> (S)-3-Hydroxytetradecanoyl-CoA + NAD+ in the cytosol. 3-hydroxyacyl-CoA dehydrogenase (3-oxotetradecanoyl-CoA) (EC 1.1.1.35), encoded by NZ_CP022122_1_1041.
- 3-Oxohexadecanoyl-CoA + H+ + NADH <-> (S)-3-Hydroxyhexadecanoyl-CoA + NAD+ in the cytosol. 3-hydroxyacyl-CoA dehydrogenase (3-oxohexadecanoyl-CoA) (EC 1.1.1.35), encoded by NZ_CP022122_1_1041.
- 3-Oxooctadecanoyl-CoA + H+ + NADH <-> (S)-3-Hydroxyoctadecanoyl-CoA + NAD+ in the cytosol. 3-hydroxyacyl-CoA dehydrogenase (3-oxooctadecanoyl-CoA), peroxisomal (EC 1.1.1.35), encoded by NZ_CP022122_1_1041.

Genes: NZ_CP022122_1_1565, NZ_CP022122_1_1643, NZ_CP022122_1_1644, NZ_CP022122_1_563, NZ_CP022122_1_1900, NZ_CP022122_1_1901, NZ_CP022122_1_1903, NZ_CP022122_1_1836, NZ_CP022122_1_1473, NZ_CP022122_1_1040, NZ_CP022122_1_1780, NZ_CP022122_1_1041, NZ_CP022122_1_1939, NZ_CP022122_1_1902